N-glycan biosynthesis in Saccharomyces cerevisiae S288C
Subsystem of Model Exported from COBRA Toolbox (hongzhonglu/yeast_GEM_multi_omics_analysis), a genome-scale metabolic model of Saccharomyces cerevisiae S288C. It holds 9 reactions and 19 genes.

1. alpha 1,2-mannosyltransferase
   beta-D-mannosyldiacetylchitobiosyldiphosphodolichol + GDP-alpha-D-mannose + H+ → alpha-D-mannosyl-beta-D-mannosyldiacetylchitobiosyldiphosphodolichol + GDP  (cytoplasm)
   Genes: KTR4 [YBR199W] or KTR3 [YBR205W] or KRE2 [YDR483W] or YUR1 [YJL139C] or KTR2 [YKR061W] or KTR5 [YNL029C] or KTR1 [YOR099W] or KTR6 [YPL053C]
   Note: model.S(604,171) curated (PR #222)

2. dolichyl-phosphate D-mannosyltransferase
   dolichyl phosphate + GDP-alpha-D-mannose → dolichyl D-mannosyl phosphate + GDP + H+  (cytoplasm)
   Genes: DPM1 [YPR183W]
   Note: model.S(601,318) curated (PR #222)

3. dolichyl-phosphate-mannose--protein mannosyltransferase
   dolichyl D-mannosyl phosphate → dolichyl phosphate + mannan  (cytoplasm)
   Genes: (PMT2 [YAL023C] and PMT1 [YDL095W]) or PMT5 [YDL093W] or PMT4 [YJR143C] or PMT3 [YOR321W]
   Note: model.S(602,319) curated (PR #222)

4. UDP-N-acetyl-D-glucosamine:dolichyl-phosphate N-acetyl-D-glucosamine phosphotransferase
   dolichyl phosphate + UDP-N-acetyl-alpha-D-glucosamine ⇌ N-Acetyl-D-glucosaminyldiphosphodolichol + UMP  (cytoplasm)
   Genes: ALG7 [YBR243C]
   Note: added after new annotation (PR #142)

5. UDPglucose:dolichyl-phosphate beta-D-glucosyltransferase
   dolichyl phosphate + UDP-D-glucose ⇌ 2 H+ + UDP + Dolichyl beta-D-glucosyl phosphate  (cytoplasm)
   Genes: ALG5 [YPL227C]
   Note: added after new annotation (PR #142) | MetaNetX ID curated (PR #220) | model.S(602,3689) curated (PR #222)

6. Glucosidase 2 subunit alpha (EC 3.2.1.84) (Alpha-glucosidase II subunit alpha) (Glucosidase II subunit alpha) (Reversal of TOR2 lethality protein 2)
   H2O + G00171 ⇌ D-glucose + G00010  (cytoplasm)
   Genes: ROT2 [YBR229C]
   Note: added after new annotation (PR #142)

7. Glucosidase 2 subunit alpha (EC 3.2.1.84) (Alpha-glucosidase II subunit alpha) (Glucosidase II subunit alpha) (Reversal of TOR2 lethality protein 2)
   H2O + G00010 ⇌ D-glucose + G00011  (cytoplasm)
   Genes: ROT2 [YBR229C]
   Note: added after new annotation (PR #142)

8. Endoplasmic reticulum mannosyl-oligosaccharide 1,2-alpha-mannosidase (EC 3.2.1.113) (ER alpha-1,2-mannosidase) (Man(9)-alpha-mannosidase)
   4 H2O + G00011 ⇌ G00012 + 4 D-mannose  (cytoplasm)
   Genes: MNS1 [YJR131W] or MNL2 [YLR057W]
   Note: added after new annotation (PR #142)

9. alpha 1,2-mannosyloligosaccharide alpha-D-mannohydrolase
   H2O + G00011 ⇌ G10694 + D-mannose  (cytoplasm)
   Genes: MNS1 [YJR131W] or MNL2 [YLR057W]
   Note: added after new annotation (PR #142)

Genes: KTR4, KTR3, KRE2, YUR1, KTR2, KTR5, KTR1, KTR6, DPM1, PMT2, PMT1, PMT5, PMT4, PMT3, ROT2, ALG7, MNS1, MNL2, ALG5